Glutathione metabolism in Salmonella enterica subsp enterica serovar Agona str 19 F 03
Subsystem of AGORA2 Salmonella enterica subsp enterica serovar Agona str 19 F 03, a genome-scale metabolic model of Salmonella enterica subsp enterica serovar Agona str 19 F 03, version 2.01. It holds 13 reactions and 24 genes.

reaction | equation | compartment | EC | gene rule | PMID
AMPTASECG: Alanyl Aminopeptidase (Cys-Gly) | L-cysteinylglycine + H2O -> L-cysteine + Glycine | cytosol | 3.4.11.1, 3.4.11.2, 3.4.11.23, 3.4.13.-, 3.4.13.18 | (SA19_RS26325 or WP_001018214.1) or SA19_RS26980 or SA19_RS18285 or SA19_RS24850 or SA19_RS14455 or (WP_000133541.1 or SA19_RS10495) or (SA19_RS23290 or SA19_RS14455) | -
GLUCYS: Gamma-Glutamylcysteine Synthetase | ATP + L-cysteine + L-glutamate -> ADP + gamma-L-Glutamyl-L-cysteine + H+ + phosphate | cytosol | 6.3.2.2 | WP_000611821.1 or WP_001196911.1 or SA19_RS08700 | -
GTHS: Glutathione Synthetase | ATP + gamma-L-Glutamyl-L-cysteine + Glycine -> ADP + Reduced glutathione + H+ + phosphate | cytosol | 6.3.2.3 | SA19_RS07145 or WP_000593248.1 | -
GOR: Glutathione: 15-HPETE oxidoreductase | 15(S)-HPETE(1-) + 2 Reduced glutathione <-> Oxidized glutathione + H2O + (15S)-15-Hydroxy-5,8,11-cis-13-trans-eicosatetraenoate | cytosol | - | SA19_RS07945 or WP_001181566.1 | -
GTHRD: glutathione disulfide reductase | 2 Reduced glutathione + NADP+ <-> Oxidized glutathione + H+ + NADPH | cytosol | 1.8.1.7 | SA19_RS09530 | -
GTHP: Glutathione Peroxidase | 2 Reduced glutathione + Hydrogen peroxide -> Oxidized glutathione + 2 H2O | cytosol | 1.11.1.9 | (SA19_RS07945 or WP_001181566.1) or (SA19_RS07945 or WP_001181566.1) | -
PGCGGCT: Glutathione:poly(4-glutamyl-cysteinyl)glycine 4-glutamylcysteinyltransferase | (gamma-Glutamylcysteine)n-glycine + Reduced glutathione <-> [Glu(-Cys)]n+1-Gly + Glycine | cytosol | - | WP_000805111.1 | -
r0568: (5-L-Glutamyl)-L-Amino-Acid 5-Glutamyltransferase (Cyclizing) | gamma-L-Glutamyl-L-cysteine -> 5-oxoprolinate + L-cysteine | cytosol | 2.3.2.4 | WP_001219167.1 | -
OPAHir: 5-Oxoproline Amidohydrolase (ATP-Hydrolysing) (Ir) | 5-oxoprolinate + ATP + 2 H2O -> ADP + L-glutamate + H+ + phosphate | cytosol | 3.5.2.9 | SA19_RS07065 or WP_000105550.1 | -
5GLUP5T1: (5-Glutamyl)-peptide:amino-acid 5-glutamyltransferase | L-3-Cyanoalanine + L-glutamate + H+ <-> gamma-Glutamyl-beta-cyanoalanine + H2O | cytosol | 2.3.2.2 | SA19_RS09315 | -
5GLUP5T2: (5-Glutamyl)-peptide:amino-acid 5-glutamyltransferase | L-3-Cyanoalanine + L-glutamate + 2 H+ -> gamma-Glutamyl-3-aminopropiononitrile + CO2 + H2O | cytosol | 2.3.2.2 | SA19_RS09315 | -
GGTA: Gamma-glutamyltransferase | L-cysteinylglycine + L-glutamate -> Reduced glutathione + H2O | cytosol | 2.3.2.2 | SA19_RS09315 | -
TPTHOR: trypanothione:hydroperoxide oxidoreductase | N1,N8-Bis(glutathionyl)spermidine + Hydroperoxide <-> H2O + ROH + Trypanothione disulfide | cytosol | - | WP_000152297.1 or WP_001068686.1 | -